SRR9220508.asm1 (Gibbons-Lab/2021_microbiome_course_data): Selenoamino acid metabolism
Organism: an organism or community that the file does not name
4 reactions and 6 genes.
The model file names no subsystems; reactions are grouped by the subsystem or pathway that their identifiers have in BiGG, VMH, KEGG or MetaCyc, so a group may be only a fragment of its pathway.

reaction | equation | compartment | EC | gene rule | PMID
Selenate adenylyltransferase | ATP + H+ + Selenate → Adenylylselenate + Diphosphate | cytosol | 2.7.7.4 | k141_80_420 or (k141_80_418 and k141_80_419) | -
Adenylyl-selenate kinase | Adenylylselenate + ATP → 3'-Phosphoadenylylselenate + ADP + H+ | cytosol | 2.7.1.25 | k141_80_420 or (k141_80_418 and k141_80_419) | -
O3-Acetyl-L-serine acetate-lyase (adding hydrogen sulfide), cytosol | O-Acetyl-L-serine + Selenide → Acetate + Selenocysteine | cytosol | 2.5.1.47 | k141_136_40 or k141_136_46 | -
Selenocysteine lyase (nadph) | Nicotinamide adenine dinucleotide phosphate - reduced + Selenocysteine → L-Alanine + Nicotinamide adenine dinucleotide phosphate + Selenide | cytosol | - | k141_65_52 | -

Genes: k141_136_40, k141_136_46, k141_80_420, k141_80_418, k141_80_419, k141_65_52